KBase model GCF_000325705.1: Porphyrin and chlorophyll metabolism
Organism: Echinicola vietnamensis DSM 17526
23 reactions and 18 genes.
The model file names no subsystems; reactions are grouped by the subsystem or pathway that their identifiers have in BiGG, VMH, KEGG or MetaCyc, so a group may be only a fragment of its pathway.

1. Uroporphyrinogen I carboxy-lyase (rxn03384_c0), EC 4.1.1.37
   4 H+ + UroporphyrinogenI ⇌ 4 CO2 + CoproporphyrinogenI  (cytosol)
   Genes: ECHVI_RS08445

2. 5-aminolevulinate hydro-lyase (adding 5-aminolevulinate and cyclizing; porphobilinogen-forming) (rxn00029_c0), EC 4.2.1.24
   2 5-Aminolevulinate → 2 H2O + H+ + Porphobilinogen  (cytosol)
   Genes: ECHVI_RS02795

3. porphobilinogen:(4-[2-carboxyethyl]-3-[carboxymethyl]pyrrol-2-yl)methyltransferase (hydrolysing) (rxn00060_c0), EC 2.5.1.61, 4.3.1.8
   H2O + 4 Porphobilinogen → 4 NH3 + Hydroxymethylbilane  (cytosol)
   Genes: ECHVI_RS08555

4. Hydroxymethylbilane hydro-lyase(cyclizing) (rxn02264_c0), EC 4.2.1.75
   Hydroxymethylbilane → H2O + UroporphyrinogenIII  (cytosol)

5. Uroporphyrinogen-III carboxy-lyase (rxn02288_c0), EC 4.1.1.37
   4 H+ + UroporphyrinogenIII ⇌ 4 CO2 + CoproporphyrinogenIII  (cytosol)
   Genes: ECHVI_RS08445

6. coproporphyrinogen-III:S-adenosyl-L-methionine oxidoreductase(decarboxylating) (rxn04704_c0), EC 1.3.98.3, 1.3.99.22
   2 S-Adenosyl-L-methionine + CoproporphyrinogenIII ⇌ 2 CO2 + 2 L-Methionine + ProtoporphyrinogenIX + 2 5'-Deoxyadenosine  (cytosol)
   Genes: ECHVI_RS19535

7. Coproporphyrinogen:oxygen oxidoreductase(decarboxylating) (rxn02303_c0), EC 1.3.3.3
   O2 + 2 H+ + CoproporphyrinogenIII ⇌ 2 H2O + 2 CO2 + ProtoporphyrinogenIX  (cytosol)
   Genes: ECHVI_RS18080

8. Protoporphyrinogen-IX:oxygen oxidoreductase (rxn02304_c0), EC 1.3.3.4
   3 O2 + 2 ProtoporphyrinogenIX → 6 H2O + 2 Protoporphyrin  (cytosol)

9. protoheme ferro-lyase (protoporphyrin-forming) (rxn00224_c0), EC 4.99.1.1
   Protoporphyrin + Fe2+ ⇌ Heme + 2 H+  (cytosol)
   Genes: ECHVI_RS03135

10. protoheme IX farnesyltransferase (rxn08707_c0), EC 2.5.1.-
   H2O + Heme + Farnesyldiphosphate ⇌ PPi + H+ + hemeO  (cytosol)
   Genes: ECHVI_RS10295

11. (S)-4-Amino-5-oxopentanoate 4,5-aminomutase (rxn01629_c0), EC 5.4.3.8
   5-Aminolevulinate ⇌ L-Glutamate1-semialdehyde  (cytosol)
   Genes: ECHVI_RS00735

12. L-glutamate-semialdehyde: NADP+ oxidoreductase(L-glutamyl-tRNA(Glu)-forming) (rxn06591_c0), EC 1.2.1.70
   NADPH + H+ + L-Glutamyl-tRNA-Glu ⇌ NADP + L-Glutamate1-semialdehyde + tRNA-Glu  (cytosol)
   Genes: ECHVI_RS12005 and ECHVI_RS00650

13. L-Glutamate:tRNA(Glu) ligase (AMP-forming) (rxn06937_c0), EC 6.1.1.17, 6.1.1.24
   ATP + L-Glutamate + tRNA-Glu → PPi + AMP + H+ + L-Glutamyl-tRNA-Glu  (cytosol)
   Genes: ECHVI_RS06310

14. Nicotinate-nucleotide:dimethylbenzimidazole phospho-D-ribosyltransferase (rxn02897_c0), EC 2.4.2.21
   Nicotinate ribonucleotide + Dimethylbenzimidazole ⇌ H+ + Niacin + alpha-Ribazole 5'-phosphate  (cytosol)
   Genes: ECHVI_RS18280

15. alpha-ribazole 5-phosphate phosphatase (rxn03150_c0), EC 3.1.3.73
   H2O + alpha-Ribazole 5'-phosphate → Phosphate + alpha-Ribazole  (cytosol)
   Genes: ECHVI_RS18290

16. Adenosylcobalamin 5'-phosphate synthase (rxn03538_c0), EC 2.7.8.26
   alpha-Ribazole + Adenosylcobinamide-GDP ⇌ H+ + GMP + Calomide  (cytosol)
   Genes: ECHVI_RS18285

17. S-Adenosyl-L-methionine:uroporphyrin-III C-methyltransferase (rxn02056_c0), EC 4.99.1.4
   2 H+ + Siroheme ⇌ Sirohydrochlorin + Fe2+  (cytosol)
   Genes: ECHVI_RS04740

18. Fe(II):oxygen oxidoreductase (rxn00056_c0), EC 1.16.3.1
   O2 + 4 H+ + 4 Fe2+ ⇌ 2 H2O + 4 fe3  (cytosol)
   Genes: ECHVI_RS18120 and ECHVI_RS02830

19. S-Adenosyl-L-methionine:uroporphyrin-III C-methyltransferase (rxn02774_c0), EC 1.3.1.76
   NAD + Precorrin 2 → NADH + 2 H+ + Sirohydrochlorin  (cytosol)

20. ATP:cobinamide Cobeta-adenosyltransferase (rxn05029_c0), EC 2.5.1.17
   ATP + H+ + Cobinamide → Triphosphate + Adenosyl cobinamide  (cytosol)

21. Adenosyl cobinamide kinase (rxn03536_c0), EC 2.7.1.156
   ATP + Adenosyl cobinamide ⇌ ADP + H+ + Adenosyl cobinamide phosphate  (cytosol)
   Genes: ECHVI_RS18270

22. Adenosyl cobinamide phosphate guanyltransferase (rxn03537_c0), EC 2.7.7.62
   GTP + Adenosyl cobinamide phosphate ⇌ PPi + H+ + Adenosylcobinamide-GDP  (cytosol)
   Genes: ECHVI_RS18270

23. rxn04413 (rxn04413_c0), EC 2.7.1.156
   GTP + Adenosyl cobinamide ⇌ GDP + H+ + Adenosyl cobinamide phosphate  (cytosol)
   Genes: ECHVI_RS18270

Genes: ECHVI_RS08445, ECHVI_RS08555, ECHVI_RS06310, ECHVI_RS02795, ECHVI_RS18270, ECHVI_RS00735, ECHVI_RS19535, ECHVI_RS10295, ECHVI_RS18290, ECHVI_RS18080, ECHVI_RS18285, ECHVI_RS18120, ECHVI_RS02830, ECHVI_RS18280, ECHVI_RS04740, ECHVI_RS12005, ECHVI_RS00650, ECHVI_RS03135